ecoli_k12 (kshitijtandon/fisabio-gapseq-workshop): dTDP-N-acetylviosamine biosynthesis
Organism: an organism or community that the file does not name
3 reactions and 5 genes.

- Glucose-1-phosphate + TTP <-> PPi + dTDPglucose in the cytosol. dTTP:alpha-D-glucose-1-phosphate thymidylyltransferase (EC 2.7.7.24), encoded by NP_416543.1 or NP_418236.1. KEGG R02328; MetaNetX MNXR99846.
- dTDPglucose -> H2O + dTDP-4-oxo-6-deoxy-D-glucose in the cytosol. dTDPglucose 4,6-hydro-lyase (EC 4.2.1.46), encoded by NP_416545.1 or YP_026255.1. KEGG R06513; MetaNetX MNXR104761.
- 2-Oxoglutarate + dTDP-4-amino-4,6-dideoxy-D-galactose <-> L-Glutamate + dTDP-4-oxo-6-deoxy-D-glucose in the cytosol. dTDP-4-amino-4,6-dideoxy-D-galactose:2-oxoglutarate aminotransferase (EC 2.6.1.59), encoded by NP_418238.1. KEGG R04438; MetaNetX MNXR104758.